Pathway: Folate biosynthesis - Enterobacter cloacae subsp. cloacae ATCC 13047
KEGG pathway enc00790
Organism: Enterobacter cloacae subsp. cloacae ATCC 13047 (Prokaryotes > Bacteria > Enterobacteria > Enterobacter)
Genes are placed on KEGG's reference pathway by orthology. The organism may not use every step.
Class: Metabolism > Metabolism of cofactors and vitamins

## Tetrahydrofolate biosynthesis, GTP => THF (module M00126, complete in this genome)
1. GTP => Formamidopyrimidine nucleoside triphosphate. GTP + H2O <=> Formamidopyrimidine nucleoside triphosphate (R00428, EC 3.5.4.16). Catalysed by GTP cyclohydrolase IA: ECL_03462.
2. Formamidopyrimidine nucleoside triphosphate => 2,5-Diaminopyrimidine nucleoside triphosphate. Formamidopyrimidine nucleoside triphosphate + H2O <=> 2,5-Diaminopyrimidine nucleoside triphosphate + Formate (R05046, EC 3.5.4.16). Catalysed by GTP cyclohydrolase IA: ECL_03462.
3. 2,5-Diaminopyrimidine nucleoside triphosphate <=> 2,5-Diamino-6-(5'-triphosphoryl-3',4'-trihydroxy-2'-oxopentyl)-amino-4-oxopyrimidine (R05048, EC 3.5.4.16). Catalysed by GTP cyclohydrolase IA: ECL_03462.
4. 2,5-Diamino-6-(5'-triphosphoryl-3',4'-trihydroxy-2'-oxopentyl)-amino-4-oxopyrimidine => 7,8-Dihydroneopterin 3'-triphosphate. 7,8-Dihydroneopterin 3'-triphosphate + H2O <=> 2,5-Diamino-6-(5'-triphosphoryl-3',4'-trihydroxy-2'-oxopentyl)-amino-4-oxopyrimidine (R04639, EC 3.5.4.16). Catalysed by GTP cyclohydrolase IA: ECL_03462.
5. 7,8-Dihydroneopterin 3'-triphosphate => Dihydroneopterin phosphate. 7,8-Dihydroneopterin 3'-triphosphate + H2O <=> Dihydroneopterin phosphate + Diphosphate (R04638, EC 3.6.1.67). Catalysed by dihydroneopterin triphosphate diphosphatase: ECL_01433.
6. Dihydroneopterin phosphate => 7,8-Dihydroneopterin. Reaction R04621. No gene is listed for this step.
7. 7,8-Dihydroneopterin => 6-(Hydroxymethyl)-7,8-dihydropterin. 7,8-Dihydroneopterin <=> Glycolaldehyde + 6-(Hydroxymethyl)-7,8-dihydropterin (R03504, EC 4.1.2.25). Catalysed by 7,8-dihydroneopterin aldolase/epimerase/oxygenase: ECL_04384.
8. 6-(Hydroxymethyl)-7,8-dihydropterin => 6-Hydroxymethyl-7,8-dihydropterin diphosphate. ATP + 6-(Hydroxymethyl)-7,8-dihydropterin <=> AMP + 6-Hydroxymethyl-7,8-dihydropterin diphosphate (R03503, EC 2.7.6.3). Catalysed by 2-amino-4-hydroxy-6-hydroxymethyldihydropteridine diphosphokinase: ECL_00946.
9. From the product of step 7: 6-(Hydroxymethyl)-7,8-dihydropterin => Dihydropteroate. 6-(Hydroxymethyl)-7,8-dihydropterin + 4-Aminobenzoate <=> Dihydropteroate + H2O (R03066, EC 2.5.1.15). Catalysed by dihydropteroate synthase: ECL_04556; dihydropteroate synthase type 2: ECL_03814.
10. From the product of step 8: 6-Hydroxymethyl-7,8-dihydropterin diphosphate => Dihydropteroate. 6-Hydroxymethyl-7,8-dihydropterin diphosphate + 4-Aminobenzoate <=> Diphosphate + Dihydropteroate (R03067, EC 2.5.1.15). Catalysed by dihydropteroate synthase: ECL_04556; dihydropteroate synthase type 2: ECL_03814.
11. Dihydropteroate => Dihydrofolate. ATP + Dihydropteroate + L-Glutamate <=> ADP + Orthophosphate + Dihydrofolate (R02237, EC 6.3.2.12, 6.3.2.17). Catalysed by dihydrofolate synthase / folylpolyglutamate synthase: ECL_03664.
12. Dihydrofolate <=> Tetrahydrofolate. Tetrahydrofolate + NAD+ <=> Dihydrofolate + NADH + H+ (R00936, EC 1.5.1.3). Catalysed by dihydrofolate reductase: ECL_00846; dihydromonapterin reductase / dihydrofolate reductase: ECL_02267. Alternatively: Tetrahydrofolate + NADP+ <=> Dihydrofolate + NADPH + H+ (R00939, EC 1.5.1.3). Catalysed by dihydrofolate reductase: ECL_00846; dihydromonapterin reductase / dihydrofolate reductase: ECL_02267.

## PreQ1 biosynthesis, GTP => 7-Aminomethyl-7-deazaguanine (module M00988, complete in this genome)
1. GTP => Formamidopyrimidine nucleoside triphosphate. Reaction R00428 (ECL_03462), as in step 1 of module M00126.
2. Formamidopyrimidine nucleoside triphosphate => 2,5-Diaminopyrimidine nucleoside triphosphate. Reaction R05046 (ECL_03462), as in step 2 of module M00126.
3. 2,5-Diaminopyrimidine nucleoside triphosphate => 2,5-Diamino-6-(5'-triphosphoryl-3',4'-trihydroxy-2'-oxopentyl)-amino-4-oxopyrimidine. Reaction R05048 (ECL_03462), as in step 3 of module M00126.
4. 2,5-Diamino-6-(5'-triphosphoryl-3',4'-trihydroxy-2'-oxopentyl)-amino-4-oxopyrimidine => 7,8-Dihydroneopterin 3'-triphosphate. Reaction R04639 (ECL_03462), as in step 4 of module M00126.
5. 7,8-Dihydroneopterin 3'-triphosphate => 6-Carboxy-5,6,7,8-tetrahydropterin. 7,8-Dihydroneopterin 3'-triphosphate + H2O <=> 6-Carboxy-5,6,7,8-tetrahydropterin + Acetaldehyde + Triphosphate (R09959, EC 4.1.2.50). Catalysed by 6-pyruvoyltetrahydropterin/6-carboxytetrahydropterin synthase: ECL_04107.
6. 6-Carboxy-5,6,7,8-tetrahydropterin => 7-Carboxy-7-carbaguanine. 6-Carboxy-5,6,7,8-tetrahydropterin <=> 7-Carboxy-7-carbaguanine + Ammonia (R10002, EC 4.3.99.3). Catalysed by 7-carboxy-7-deazaguanine synthase: ECL_04108.
7. 7-Carboxy-7-carbaguanine => 7-Cyano-7-carbaguanine. 2 ATP + Ammonia + 7-Carboxy-7-carbaguanine <=> 2 AMP + 2 Diphosphate + 7-Cyano-7-carbaguanine (R09978, EC 6.3.4.20). Catalysed by 7-cyano-7-deazaguanine synthase: ECL_01203.
8. 7-Cyano-7-carbaguanine => 7-Aminomethyl-7-carbaguanine. 7-Aminomethyl-7-carbaguanine + 2 NADP+ <=> 7-Cyano-7-carbaguanine + 2 NADPH + 2 H+ (R07605, EC 1.7.1.13). Catalysed by 7-cyano-7-deazaguanine reductase: ECL_04127.

## Molybdenum cofactor biosynthesis, GTP => molybdenum cofactor (module M00880, complete in this genome)
1. GTP => (8S)-3',8-Cyclo-7,8-dihydroguanosine 5'-triphosphate. GTP + S-Adenosyl-L-methionine + Reduced acceptor <=> (8S)-3',8-Cyclo-7,8-dihydroguanosine 5'-triphosphate + 5'-Deoxyadenosine + L-Methionine + Acceptor (R09394, EC 4.1.99.22). Catalysed by GTP 3',8-cyclase: moaA (ECL_02953).
2. (8S)-3',8-Cyclo-7,8-dihydroguanosine 5'-triphosphate => Precursor Z. (8S)-3',8-Cyclo-7,8-dihydroguanosine 5'-triphosphate + H2O <=> Precursor Z + Diphosphate (R11372, EC 4.6.1.17). Catalysed by cyclic pyranopterin monophosphate synthase: moaC (ECL_02951).
3. Precursor Z => Molybdopterin. Precursor Z + 2 Thiocarboxy-[sulfur-carrier protein] <=> Molybdopterin + 2 Sulfur-carrier protein (R09395, EC 2.8.1.12). Catalysed by molybdopterin synthase catalytic subunit: moaE (ECL_02949).
4. Molybdopterin => Adenylated molybdopterin. ATP + Molybdopterin <=> Diphosphate + Adenylated molybdopterin (R09726, EC 2.7.7.75). Catalysed by molybdopterin adenylyltransferase: moaB (ECL_02952); molybdopterin adenylyltransferase: ECL_00822.
5. Adenylated molybdopterin => Molybdoenzyme molybdenum cofactor. Adenylated molybdopterin + Molybdate <=> Molybdoenzyme molybdenum cofactor + AMP + H2O (R09735, EC 2.10.1.1). Catalysed by molybdopterin molybdotransferase: ECL_02892.

## Further reactions
* GTP => 2,5-Diamino-6-(5-phospho-D-ribosylamino)pyrimidin-4(3H)-one. GTP + 4 H2O <=> Formate + 2,5-Diamino-6-(5-phospho-D-ribosylamino)pyrimidin-4(3H)-one + 2 Orthophosphate (R00425, EC 3.5.4.25). Catalysed by GTP cyclohydrolase II: ECL_01744.
* 7,8-Dihydroneopterin 3'-triphosphate => 6-Pyruvoyltetrahydropterin. 7,8-Dihydroneopterin 3'-triphosphate <=> 6-Pyruvoyltetrahydropterin + Triphosphate (R04286, EC 4.2.3.12). Catalysed by 6-pyruvoyltetrahydropterin/6-carboxytetrahydropterin synthase: ECL_04107.
* 7,8-Dihydroneopterin 3'-triphosphate <=> 7,8-Dihydromonapterin 3'-triphosphate (R11082, EC 5.1.99.7). Catalysed by D-erythro-7,8-dihydroneopterin triphosphate epimerase: ECL_03652.
* 7,8-Dihydroneopterin => 7,8-Dihydroxanthopterin. 7,8-Dihydroneopterin + Oxygen <=> 7,8-Dihydroxanthopterin + Formate + Glycolaldehyde (R11037, EC 1.13.11.81). Catalysed by 7,8-dihydroneopterin aldolase/epimerase/oxygenase: ECL_04384.
* 7,8-Dihydroneopterin <=> 7,8-Dihydromonapterin (R11073, EC 5.1.99.8). Catalysed by 7,8-dihydroneopterin aldolase/epimerase/oxygenase: ECL_04384.
* 7,8-Dihydromonapterin => 5,6,7,8-Tetrahydromonapterin. 5,6,7,8-Tetrahydromonapterin + NADP+ <=> 7,8-Dihydromonapterin + NADPH + H+ (R11019, EC 1.5.1.50). Catalysed by dihydromonapterin reductase / dihydrofolate reductase: ECL_02267.
* Dihydrofolate <=> Folate. Dihydrofolate + NAD+ <=> Folate + NADH + H+ (R02235, EC 1.5.1.3). Catalysed by dihydrofolate reductase: ECL_00846.
* Folate => Tetrahydrofolate. Tetrahydrofolate + 2 NAD+ <=> Folate + 2 NADH + 2 H+ (R00937, EC 1.5.1.3). Catalysed by dihydrofolate reductase: ECL_00846.
* Tetrahydrofolate <=> THF-L-glutamate. ATP + Tetrahydrofolate + L-Glutamate <=> ADP + Orthophosphate + THF-L-glutamate (R00942, EC 6.3.2.17). Catalysed by dihydrofolate synthase / folylpolyglutamate synthase: ECL_03664.
* Folate => Tetrahydrofolate. Tetrahydrofolate + 2 NADP+ <=> Folate + 2 NADPH + 2 H+ (R00940, EC 1.5.1.3). Catalysed by dihydrofolate reductase: ECL_00846.
* Dihydrofolate <=> Folate. Dihydrofolate + NADP+ <=> Folate + NADPH + H+ (R02236, EC 1.5.1.3). Catalysed by dihydrofolate reductase: ECL_00846.
* 7,8-Dihydrobiopterin => Tetrahydrobiopterin. Tetrahydrobiopterin + NADP+ <=> 7,8-Dihydrobiopterin + NADPH + H+ (R11765, EC 1.5.1.3). Catalysed by dihydrofolate reductase: ECL_00846.
* Molybdoenzyme molybdenum cofactor => Guanylyl molybdenum cofactor. Molybdoenzyme molybdenum cofactor + GTP <=> Guanylyl molybdenum cofactor + Diphosphate (R11581, EC 2.7.7.77). Catalysed by molybdenum cofactor guanylyltransferase: ECL_05124.
* Chorismate => 4-Amino-4-deoxychorismate. Chorismate + L-Glutamine <=> 4-Amino-4-deoxychorismate + L-Glutamate (R01716, EC 2.6.1.85). Catalysed by para-aminobenzoate synthetase component II: ECL_04737; para-aminobenzoate synthetase component I: ECL_01492.
* 4-Amino-4-deoxychorismate => 4-Aminobenzoate. 4-Amino-4-deoxychorismate <=> 4-Aminobenzoate + Pyruvate (R05553, EC 4.1.3.38). Catalysed by 4-amino-4-deoxychorismate lyase: ECL_02540.
* THF-polyglutamate <=> THF-polyglutamate. ATP + THF-polyglutamate(n) + L-Glutamate <=> ADP + Orthophosphate + THF-polyglutamate(n+1) (R04241, EC 6.3.2.17). Catalysed by dihydrofolate synthase / folylpolyglutamate synthase: ECL_03664.

## Modules complete in this genome
* Tetrahydrofolate biosynthesis, GTP => THF (M00126)
* Molybdenum cofactor biosynthesis, GTP => molybdenum cofactor (M00880)
* PreQ1 biosynthesis, GTP => 7-Aminomethyl-7-deazaguanine (M00988)
